One subsystem of 160491.19 (emmamglass/PATHGENN), a genome-scale metabolic model of Streptococcus pyogenes str. Manfredo: 5 reactions and 8 genes.
The model file names no subsystems; reactions are grouped by the subsystem or pathway that their identifiers have in BiGG, VMH, KEGG or MetaCyc, so a group may be only a fragment of its pathway.
Identifiers like bpsa:BBU_1201 are KEGG genes, often of other species, which seem to stand in for this genome's matching genes.

reaction | equation | compartment | EC | gene rule | PMID
CobT | Nicotinate ribonucleotide + Dimethylbenzimidazole <=> Niacin + alpha-Ribazole 5'-phosphate + H+ | cytosol | 2.4.2.21 | bpsa:BBU_1201 or bpl:BURPS1106A_1037 | -
S-Adenosyl-L-Methionine:Cobalt-Precorrin-5B (C1)-Methyltransferase | S-Adenosyl-L-methionine + Cobalt-precorrin 5B <=> S-Adenosyl-homocysteine + Cobalt-precorrin 6 + H+ | cytosol | 2.1.1.195 | fpa:FPR_29210 or fpr:FP2_02770 or pth:PTH_0951 | -
Coproporphyrinogen-Iii:S-Adenosyl-L-Methionine Oxidoreductase(Decarboxylating) | CoproporphyrinogenIII + 2 S-Adenosyl-L-methionine <=> 2 L-Methionine + ProtoporphyrinogenIX + 2 5'-Deoxyadenosine + 2 CO2 | cytosol | 1.3.98.3, 1.3.99.22 | bwh:A9C19_05950 | -
adenosylcobyric acid synthase (glutamine-hydrolysing) | Adenosyl cobyrinate diamide + 4 H2O + 4 ATP + 4 L-Glutamine <=> Adenosylcobyric acid + 4 ADP + 4 Phosphate + 4 L-Glutamate + 4 H+ | cytosol | 6.3.5.10 | mete:tca_00754 | -
Anaerobic Cobalt Chelatase | Co2+ + Sirohydrochlorin <=> Cobalt-precorrin 2 + 2 H+ | cytosol | 4.99.1.3 | kal:KALB_1452 | -

Genes: bpsa:BBU_1201, bpl:BURPS1106A_1037, fpa:FPR_29210, fpr:FP2_02770, pth:PTH_0951, bwh:A9C19_05950, mete:tca_00754, kal:KALB_1452

Subsystem: Porphyrin and chlorophyll metabolism